# 2-Oxocarboxylic acid metabolism - Roseovarius faecimaris
KEGG pathway rom01210
Organism: Roseovarius faecimaris (Prokaryotes > Bacteria > Alphaproteobacteria > Roseovarius)
Genes are placed on KEGG's reference pathway by orthology. The organism may not use every step.
Class: Pathway map

[Valine/isoleucine biosynthesis, pyruvate => valine / 2-oxobutanoate => isoleucine (module M00019, complete in this genome)]
1) Pyruvate => (S)-2-Acetolactate. (S)-2-Acetolactate + CO2 <=> 2 Pyruvate (R00226, EC 2.2.1.6). Catalysed by acetolactate synthase I/II/III large subunit: EI983_04430, EI983_07865; acetolactate synthase I/III small subunit: ilvN (EI983_07850).
2) (S)-2-Acetolactate <=> 3-Hydroxy-3-methyl-2-oxobutanoic acid (R05071, EC 1.1.1.86). Catalysed by ketol-acid reductoisomerase: ilvC (EI983_05310).
3) 3-Hydroxy-3-methyl-2-oxobutanoic acid => (R)-2,3-Dihydroxy-3-methylbutanoate. (R)-2,3-Dihydroxy-3-methylbutanoate + NADP+ <=> 3-Hydroxy-3-methyl-2-oxobutanoic acid + NADPH + H+ (R04440, EC 1.1.1.86). Catalysed by ketol-acid reductoisomerase: ilvC.
- Alternative to steps 2-3: (S)-2-Acetolactate => (R)-2,3-Dihydroxy-3-methylbutanoate. (R)-2,3-Dihydroxy-3-methylbutanoate + NADP+ <=> (S)-2-Acetolactate + NADPH + H+ (R04439, EC 1.1.1.86). Catalysed by ketol-acid reductoisomerase: ilvC.
4) (R)-2,3-Dihydroxy-3-methylbutanoate => 3-Methyl-2-oxobutanoic acid. (R)-2,3-Dihydroxy-3-methylbutanoate <=> 3-Methyl-2-oxobutanoic acid + H2O (R04441, EC 4.2.1.9). Catalysed by dihydroxy-acid dehydratase: ilvD (EI983_15485).
5) 3-Methyl-2-oxobutanoic acid <=> L-Valine. L-Valine + 2-Oxoglutarate <=> 3-Methyl-2-oxobutanoic acid + L-Glutamate (R01214, EC 2.6.1.42). Catalysed by branched-chain amino acid aminotransferase: EI983_03145, EI983_06010, EI983_17885, EI983_18420.
6) New starting compound: 2-Oxobutanoate => (S)-2-Aceto-2-hydroxybutanoate. Pyruvate + 2-Oxobutanoate <=> (S)-2-Aceto-2-hydroxybutanoate + CO2 (R08648, EC 2.2.1.6). Catalysed by acetolactate synthase I/II/III large subunit: EI983_04430, EI983_07865; acetolactate synthase I/III small subunit: ilvN.
7) (S)-2-Aceto-2-hydroxybutanoate <=> (R)-3-Hydroxy-3-methyl-2-oxopentanoate (R05069, EC 1.1.1.86). Catalysed by ketol-acid reductoisomerase: ilvC.
8) (R)-3-Hydroxy-3-methyl-2-oxopentanoate => (R)-2,3-Dihydroxy-3-methylpentanoate. (R)-2,3-Dihydroxy-3-methylpentanoate + NADP+ <=> (R)-3-Hydroxy-3-methyl-2-oxopentanoate + NADPH + H+ (R05068, EC 1.1.1.86). Catalysed by ketol-acid reductoisomerase: ilvC.
9) (R)-2,3-Dihydroxy-3-methylpentanoate => (S)-3-Methyl-2-oxopentanoic acid. (R)-2,3-Dihydroxy-3-methylpentanoate <=> (S)-3-Methyl-2-oxopentanoic acid + H2O (R05070, EC 4.2.1.9). Catalysed by dihydroxy-acid dehydratase: ilvD.
10) (S)-3-Methyl-2-oxopentanoic acid <=> L-Isoleucine. L-Isoleucine + 2-Oxoglutarate <=> (S)-3-Methyl-2-oxopentanoic acid + L-Glutamate (R02199, EC 2.6.1.42). Catalysed by branched-chain amino acid aminotransferase: EI983_03145, EI983_06010, EI983_17885, EI983_18420.

[Citrate cycle, first carbon oxidation, oxaloacetate => 2-oxoglutarate (module M00010, complete in this genome)]
1) Oxaloacetate + Acetyl-CoA => Citrate. Citrate + CoA <=> Acetyl-CoA + H2O + Oxaloacetate (R00351, EC 2.3.3.1). Catalysed by citrate synthase: gltA (EI983_07290).
2) Citrate => Isocitrate. Citrate <=> cis-Aconitate + H2O (R01325, EC 4.2.1.3). Catalysed by aconitate hydratase: acnA (EI983_10925). Then: Isocitrate <=> cis-Aconitate + H2O (R01900, EC 4.2.1.3). Catalysed by aconitate hydratase: acnA. Alternatively: Citrate <=> Isocitrate (R01324, EC 4.2.1.3). Catalysed by aconitate hydratase: acnA.
3) Isocitrate => 2-Oxoglutarate. Isocitrate + NADP+ <=> Oxalosuccinate + NADPH + H+ (R01899, EC 1.1.1.42). Catalysed by isocitrate dehydrogenase: EI983_09105. Then: Oxalosuccinate <=> 2-Oxoglutarate + CO2 (R00268, EC 1.1.1.42). Catalysed by isocitrate dehydrogenase: EI983_09105. Alternatively: Isocitrate + NADP+ <=> 2-Oxoglutarate + CO2 + NADPH + H+ (R00267, EC 1.1.1.42). Catalysed by isocitrate dehydrogenase: EI983_09105.

[Ornithine biosynthesis, glutamate => ornithine (module M00028, complete in this genome)]
1) L-Glutamate => N-Acetyl-L-glutamate. Acetyl-CoA + L-Glutamate <=> CoA + N-Acetyl-L-glutamate (R00259, EC 2.3.1.1). Catalysed by glutamate N-acetyltransferase / amino-acid N-acetyltransferase: argJ (EI983_18255).
2) N-Acetyl-L-glutamate => N-Acetyl-L-glutamate 5-phosphate. ATP + N-Acetyl-L-glutamate <=> ADP + N-Acetyl-L-glutamate 5-phosphate (R02649, EC 2.7.2.8). Catalysed by acetylglutamate kinase: argB (EI983_02040).
3) N-Acetyl-L-glutamate 5-phosphate => N-Acetyl-L-glutamate 5-semialdehyde. N-Acetyl-L-glutamate 5-semialdehyde + Orthophosphate + NADP+ <=> N-Acetyl-L-glutamate 5-phosphate + NADPH + H+ (R03443, EC 1.2.1.38). Catalysed by N-acetyl-gamma-glutamyl-phosphate reductase: EI983_07255.
4) N-Acetyl-L-glutamate 5-semialdehyde => N-Acetylornithine. N-Acetylornithine + 2-Oxoglutarate <=> N-Acetyl-L-glutamate 5-semialdehyde + L-Glutamate (R02283, EC 2.6.1.11). Catalysed by acetylornithine/N-succinyldiaminopimelate aminotransferase: EI983_01370.
5) N-Acetylornithine => L-Ornithine. N-Acetylornithine + H2O <=> Acetate + L-Ornithine (R00669, EC 3.5.1.16). Catalysed by acetylornithine deacetylase: EI983_04570, argE (EI983_09830), argE (EI983_11520). Alternatively: N-Acetylornithine + L-Glutamate <=> L-Ornithine + N-Acetyl-L-glutamate (R02282, EC 2.3.1.35). Catalysed by glutamate N-acetyltransferase / amino-acid N-acetyltransferase: argJ.

[Leucine biosynthesis, 2-oxoisovalerate => 2-oxoisocaproate (module M00432, complete in this genome)]
1) 3-Methyl-2-oxobutanoic acid + Acetyl-CoA => alpha-Isopropylmalate. alpha-Isopropylmalate + CoA <=> Acetyl-CoA + 3-Methyl-2-oxobutanoic acid + H2O (R01213, EC 2.3.3.13). Catalysed by 2-isopropylmalate synthase: EI983_10775, EI983_13680.
2) alpha-Isopropylmalate => (2R,3S)-3-Isopropylmalate. alpha-Isopropylmalate <=> 2-Isopropylmaleate + H2O (R03968, EC 4.2.1.33). Catalysed by 3-isopropylmalate/(R)-2-methylmalate dehydratase large subunit: leuC (EI983_17860); 3-isopropylmalate/(R)-2-methylmalate dehydratase small subunit: leuD (EI983_17855). Then: (2R,3S)-3-Isopropylmalate <=> 2-Isopropylmaleate + H2O (R04001, EC 4.2.1.33). Catalysed by 3-isopropylmalate/(R)-2-methylmalate dehydratase large subunit: leuC; 3-isopropylmalate/(R)-2-methylmalate dehydratase small subunit: leuD.
3) (2R,3S)-3-Isopropylmalate => 4-Methyl-2-oxopentanoate. (2R,3S)-3-Isopropylmalate + NAD+ <=> (2S)-2-Isopropyl-3-oxosuccinate + NADH + H+ (R04426, EC 1.1.1.85). Catalysed by 3-isopropylmalate dehydrogenase: leuB (EI983_17825). Then: 4-Methyl-2-oxopentanoate + CO2 <=> (2S)-2-Isopropyl-3-oxosuccinate (R01652). Non-enzymatic.

[Isoleucine biosynthesis, pyruvate => 2-oxobutanoate (module M00535, partly present)]
1) Pyruvate => (R)-2-Methylmalate. Reaction R07399. No gene is listed for this step.
2) (R)-2-Methylmalate => 2-Methylmaleate. (R)-2-Methylmalate <=> 2-Methylmaleate + H2O (R03896, EC 4.2.1.35). Catalysed by 3-isopropylmalate/(R)-2-methylmalate dehydratase large subunit: leuC; 3-isopropylmalate/(R)-2-methylmalate dehydratase small subunit: leuD.
3) 2-Methylmaleate => D-erythro-3-Methylmalate. 2-Methylmaleate + H2O <=> D-erythro-3-Methylmalate (R03898, EC 4.2.1.35). Catalysed by 3-isopropylmalate/(R)-2-methylmalate dehydratase large subunit: leuC; 3-isopropylmalate/(R)-2-methylmalate dehydratase small subunit: leuD.
4) D-erythro-3-Methylmalate => 2-Oxobutanoate. 2-Oxobutanoate + CO2 + NADH + H+ <=> D-erythro-3-Methylmalate + NAD+ (R00994, EC 1.1.1.85). Catalysed by 3-isopropylmalate dehydrogenase: leuB.

[Further reactions]
- L-Aspartate => 4-Phospho-L-aspartate. ATP + L-Aspartate <=> ADP + 4-Phospho-L-aspartate (R00480, EC 2.7.2.4). Catalysed by aspartate kinase: EI983_04135.
- 4-Phospho-L-aspartate => L-Aspartate 4-semialdehyde. L-Aspartate 4-semialdehyde + Orthophosphate + NADP+ <=> 4-Phospho-L-aspartate + NADPH + H+ (R02291, EC 1.2.1.11). Catalysed by aspartate-semialdehyde dehydrogenase: EI983_02205.
- Links 2-Oxoglutarate + L-Phenylalanine and L-Glutamate + Phenylpyruvate. L-Phenylalanine + 2-Oxoglutarate <=> Phenylpyruvate + L-Glutamate (R00694, EC 2.6.1.1). Catalysed by aspartate aminotransferase: EI983_05875; aspartate aminotransferase: EI983_16690.
- Links 2-Oxoglutarate + L-Tyrosine and L-Glutamate + 3-(4-Hydroxyphenyl)pyruvate. L-Tyrosine + 2-Oxoglutarate <=> 3-(4-Hydroxyphenyl)pyruvate + L-Glutamate (R00734, EC 2.6.1.1). Catalysed by aspartate aminotransferase: EI983_05875; aspartate aminotransferase: EI983_16690.
- 2-Oxoglutarate => Succinyl-CoA. 2-Oxoglutarate + CoA + NAD+ <=> Succinyl-CoA + CO2 + NADH + H+ (R08549, EC 1.2.1.105). Catalysed by 2-oxoglutarate dehydrogenase E1 component: EI983_02870; dihydrolipoyl dehydrogenase: lpdA (EI983_02850), lpdA (EI983_10680); 2-oxoglutarate dehydrogenase E2 component (dihydrolipoamide succinyltransferase): odhB (EI983_02865).
- 2-Oxoadipate => Glutaryl-CoA. 2-Oxoadipate + CoA + NAD+ <=> Glutaryl-CoA + CO2 + NADH + H+ (R01933, EC 1.2.1.-). Catalysed by dihydrolipoyl dehydrogenase: lpdA; 2-oxoglutarate dehydrogenase E2 component (dihydrolipoamide succinyltransferase): odhB.
- Pyruvate => Acetyl-CoA. Pyruvate + CoA + NAD+ <=> Acetyl-CoA + CO2 + NADH + H+ (R00209, EC 1.2.1.104). Catalysed by pyruvate dehydrogenase E1 component subunit alpha: pdhA (EI983_10885); pyruvate dehydrogenase E1 component subunit beta: EI983_10890; dihydrolipoyl dehydrogenase: lpdA; pyruvate dehydrogenase E2 component (dihydrolipoyllysine-residue acetyltransferase): EI983_10895.
- 3-Methyl-2-oxobutanoic acid => 2-Methylpropanoyl-CoA. 3-Methyl-2-oxobutanoic acid + CoA + NAD+ <=> 2-Methylpropanoyl-CoA + CO2 + NADH + H+ (R01210, EC 1.2.1.25). Catalysed by dihydrolipoyl dehydrogenase: lpdA.
- 2-Oxobutanoate <=> (S)-2-Aminobutanoate. (S)-2-Aminobutanoate + 2-Oxoglutarate <=> 2-Oxobutanoate + L-Glutamate (R10991, EC 2.6.1.42). Catalysed by branched-chain amino acid aminotransferase: EI983_03145, EI983_06010, EI983_17885, EI983_18420.
- 2-Oxobutanoate <=> (S)-2-Aminobutanoate. L-Alanine + 2-Oxobutanoate <=> Pyruvate + (S)-2-Aminobutanoate (R10992, EC 2.6.1.44). Catalysed by alanine-glyoxylate transaminase / (R)-3-amino-2-methylpropionate-pyruvate transaminase: EI983_17310.
- (S)-3-Methyl-2-oxopentanoic acid => (S)-2-Methylbutanoyl-CoA. (S)-3-Methyl-2-oxopentanoic acid + CoA + NAD+ <=> (S)-2-Methylbutanoyl-CoA + CO2 + NADH + H+ (R03171, EC 1.2.1.25). Catalysed by dihydrolipoyl dehydrogenase: lpdA.
- Oxaloacetate <=> L-Aspartate. L-Aspartate + 2-Oxoglutarate <=> Oxaloacetate + L-Glutamate (R00355, EC 2.6.1.1). Catalysed by aspartate aminotransferase: EI983_05875; aspartate aminotransferase: EI983_16690.
- alpha-Isopropylmalate => (2R,3S)-3-Isopropylmalate. (2R,3S)-3-Isopropylmalate <=> alpha-Isopropylmalate (R10170, EC 4.2.1.33). Catalysed by 3-isopropylmalate/(R)-2-methylmalate dehydratase large subunit: leuC; 3-isopropylmalate/(R)-2-methylmalate dehydratase small subunit: leuD.
- (2R,3S)-3-Isopropylmalate => 4-Methyl-2-oxopentanoate. (2R,3S)-3-Isopropylmalate + NAD+ <=> 4-Methyl-2-oxopentanoate + CO2 + NADH + H+ (R10052, EC 1.1.1.85). Catalysed by 3-isopropylmalate dehydrogenase: leuB.
- 4-Methyl-2-oxopentanoate <=> L-Leucine. L-Leucine + 2-Oxoglutarate <=> 4-Methyl-2-oxopentanoate + L-Glutamate (R01090, EC 2.6.1.42). Catalysed by branched-chain amino acid aminotransferase: EI983_03145, EI983_06010, EI983_17885, EI983_18420.
- 4-Methyl-2-oxopentanoate => 3-Methylbutanoyl-CoA. 4-Methyl-2-oxopentanoate + CoA + NAD+ <=> 3-Methylbutanoyl-CoA + CO2 + NADH + H+ (R01651, EC 1.2.1.25). Catalysed by dihydrolipoyl dehydrogenase: lpdA.
- L-Alanine <=> Pyruvate. L-Alanine + Glyoxylate <=> Pyruvate + Glycine (R00369, EC 2.6.1.44). Catalysed by alanine-glyoxylate transaminase / (R)-3-amino-2-methylpropionate-pyruvate transaminase: EI983_17310; alanine-glyoxylate transaminase / serine-glyoxylate transaminase / serine-pyruvate transaminase: EI983_03815, EI983_08285, EI983_13285.
- 2-(2'-Methylthio)ethylmalic acid <=> 3-(2'-Methylthio)ethylmalic acid (R08620, EC 4.2.1.170). Catalysed by 3-isopropylmalate/(R)-2-methylmalate dehydratase large subunit: leuC.
- Links 2-Oxo-5-methylthiopentanoic acid and Homomethionine. 2-Oxo-5-methylthiopentanoic acid + L-Amino acid <=> Homomethionine + 2-Oxo acid (R08622, EC 2.6.1.-). Catalysed by branched-chain amino acid aminotransferase: EI983_03145, EI983_06010, EI983_17885, EI983_18420.
- 2-(3'-Methylthio)propylmalic acid <=> 3-(3'-Methylthio)propylmalic acid (R08624, EC 4.2.1.170). Catalysed by 3-isopropylmalate/(R)-2-methylmalate dehydratase large subunit: leuC.
- Links 2-Oxo-6-methylthiohexanoic acid and Dihomomethionine. 2-Oxo-6-methylthiohexanoic acid + L-Amino acid <=> Dihomomethionine + 2-Oxo acid (R08626, EC 2.6.1.-). Catalysed by branched-chain amino acid aminotransferase: EI983_03145, EI983_06010, EI983_17885, EI983_18420.
- 2-(4'-Methylthio)butylmalic acid <=> 3-(4'-Methylthio)butylmalic acid (R08628, EC 4.2.1.170). Catalysed by 3-isopropylmalate/(R)-2-methylmalate dehydratase large subunit: leuC.
- 2-(5'-Methylthio)pentylmalic acid <=> 3-(5'-Methylthio)pentylmalic acid (R08634, EC 4.2.1.170). Catalysed by 3-isopropylmalate/(R)-2-methylmalate dehydratase large subunit: leuC.
- 2-(6'-Methylthio)hexylmalic acid <=> 3-(6'-Methylthio)hexylmalic acid (R08641, EC 4.2.1.170). Catalysed by 3-isopropylmalate/(R)-2-methylmalate dehydratase large subunit: leuC.
- 2-(7'-Methylthio)heptylmalic acid <=> 3-(7'-Methylthio)heptylmalic acid (R08645, EC 4.2.1.170). Catalysed by 3-isopropylmalate/(R)-2-methylmalate dehydratase large subunit: leuC.

[Modules complete in this genome]
- Valine/isoleucine biosynthesis, pyruvate => valine / 2-oxobutanoate => isoleucine (M00019)
- Ornithine biosynthesis, glutamate => ornithine (M00028)
- Citrate cycle, first carbon oxidation, oxaloacetate => 2-oxoglutarate (M00010)
- Citrate cycle, second carbon oxidation, 2-oxoglutarate => oxaloacetate (M00011)
- Leucine biosynthesis, 2-oxoisovalerate => 2-oxoisocaproate (M00432)
- Pyruvate oxidation, pyruvate => acetyl-CoA (M00307)
